TCA cycle V (2-oxoglutarate synthase) in an organism or community that the file does not name
Subsystem of BL7 (wtscott31/megasphaera-mjr8396c-gem), a genome-scale metabolic model of an organism or community that the file does not name. It holds 17 reactions and 5 genes.

1. Succinate:CoA ligase (ADP-forming) (rxn00285_c0), EC 6.2.1.5
   ATP + CoA + Succinate <=> Phosphate + ADP + Succinyl-CoA  (cytosol)

2. (S)-malate hydro-lyase (fumarate-forming) (rxn00799_c0), EC 4.2.1.2
   L-Malate <=> H2O + Fumarate  (cytosol)
   Genes: APHX01000005_1_27 or APHX01000051_1_9 or APHX01000053_1_11

3. citrate hydroxymutase (rxn00973_c0), EC 4.2.1.3
   Citrate <=> Isocitrate  (cytosol)
   Genes: APHX01000028_1_23

4. Isocitrate:NADP+ oxidoreductase (decarboxylating) (rxn00198_c0), EC 1.1.1.42
   NADP + Isocitrate => CO2 + NADPH + 2-Oxoglutarate  (cytosol)
   Genes: APHX01000028_1_25

5. Isocitrate:NADP+ oxidoreductase (decarboxylating) (rxn01387_c0), EC 1.1.1.42
   NADP + Isocitrate <=> H+ + NADPH + Oxalosuccinate  (cytosol)
   Genes: APHX01000028_1_25

6. oxalosuccinate carboxy-lyase (2-oxoglutarate-forming) (rxn00199_c0), EC 1.1.1.42
   H+ + Oxalosuccinate => CO2 + 2-Oxoglutarate  (cytosol)
   Genes: APHX01000028_1_25

7. Isocitrate:NADP+ oxidoreductase (rxn15278_c0), EC 1.1.1.42
   NADP + D-threo-Isocitric acid <=> H+ + NADPH + Oxalosuccinate  (cytosol)
   Genes: APHX01000028_1_25

8. Isocitrate:NADP+ oxidoreductase (rxn15279_c0), EC 1.1.1.42
   NADP + D-erythro-Isocitric acid <=> H+ + NADPH + Oxalosuccinate  (cytosol)
   Genes: APHX01000028_1_25

9. isocitrate hydro-lyase (cis-aconitate-forming) (rxn01388_c0), EC 4.2.1.3
   Isocitrate <=> H2O + cis-Aconitate  (cytosol)
   Genes: APHX01000028_1_23

10. citrate hydro-lyase (cis-aconitate-forming) (rxn00974_c0), EC 4.2.1.3
   Citrate <=> H2O + cis-Aconitate  (cytosol)
   Genes: APHX01000028_1_23

11. isocitrate hydro-lyase (cis-aconitate-forming) (rxn15280_c0), EC 4.2.1.3
   D-threo-Isocitric acid <=> H2O + cis-Aconitate  (cytosol)
   Genes: APHX01000028_1_23

12. isocitrate hydro-lyase (cis-aconitate-forming) (rxn15281_c0), EC 4.2.1.3
   D-erythro-Isocitric acid <=> H2O + cis-Aconitate  (cytosol)
   Genes: APHX01000028_1_23

13. Itaconate:CoA ligase (ADP-forming) (rxn01731_c0), EC 6.2.1.5
   H+ + ATP + CoA + Itaconate <=> Phosphate + ADP + Itaconyl-CoA  (cytosol)

14. citrate hydroxymutase (rxn15171_c0), EC 4.2.1.3
   Citrate <=> D-threo-Isocitric acid  (cytosol)
   Genes: APHX01000028_1_23

15. Isocitrate:NADP+ oxidoreductase (decarboxylating) (rxn15022_c0), EC 1.1.1.42
   NADP + D-threo-Isocitric acid => CO2 + NADPH + 2-Oxoglutarate  (cytosol)
   Genes: APHX01000028_1_25

16. citrate hydroxymutase (rxn15172_c0), EC 4.2.1.3
   Citrate <=> D-erythro-Isocitric acid  (cytosol)
   Genes: APHX01000028_1_23

17. Isocitrate:NADP+ oxidoreductase (decarboxylating) (rxn15023_c0), EC 1.1.1.42
   NADP + D-erythro-Isocitric acid => CO2 + NADPH + 2-Oxoglutarate  (cytosol)
   Genes: APHX01000028_1_25

Genes: APHX01000028_1_25, APHX01000005_1_27, APHX01000051_1_9, APHX01000053_1_11, APHX01000028_1_23